One subsystem of AGORA2 Helicobacter pylori NQ392, a genome-scale metabolic model of Helicobacter pylori NQ392, version 2.01: 22 reactions and 20 genes.
Reactions are grouped by the subsystem they have in other AGORA2 strains.

- Ethanol + NAD+ ⇌ Acetaldehyde + H+ + NADH in the cytoplasm. alcohol dehydrogenase (ethanol) (EC 1.1.1.1, 1.1.1.71), encoded by HPNQ392_RS03215 or HPNQ392_RS03215.
- D-Glycerate 2-phosphate ⇌ H2O + Phosphoenolpyruvate in the cytoplasm. Enolase (EC 4.2.1.11), encoded by HPNQ392_RS06780.
- ATP + D-glucose → ADP + D-Glucose 6-phosphate + H+ in the cytoplasm. Hexokinase (D-Glucose:ATP) (EC 2.7.1.1, 2.7.1.2), encoded by WP_001126919.1 or HPNQ392_RS03220.
- D-Glucose 6-phosphate ⇌ beta-D-glucose 6-phosphate in the cytoplasm. alpha-D-Glucose 6-phosphate ketol-isomerase (EC 5.3.1.9), encoded by HPNQ392_RS03530 or WP_000957611.1.
- beta-D-glucose 6-phosphate ⇌ D-Fructose 6-phosphate in the cytoplasm. beta-D-Glucose 6-phosphate ketol-isomerase (EC 5.3.1.9), encoded by WP_000957611.1 or HPNQ392_RS03530.
- ATP + D-Fructose 6-phosphate → ADP + D-Fructose 1,6-bisphosphate + H+ in the cytoplasm. Phosphofructokinase (EC 2.7.1.11), no gene assigned.
- D-Fructose 1,6-bisphosphate ⇌ Dihydroxyacetone phosphate + Glyceraldehyde 3-phosphate in the cytoplasm. Fructose-Bisphosphate Aldolase (EC 4.1.2.13), encoded by HPNQ392_RS06670.
- Dihydroxyacetone phosphate ⇌ Glyceraldehyde 3-phosphate in the cytoplasm. Triose-Phosphate Isomerase (EC 5.3.1.1), encoded by HPNQ392_RS06560.
- Glyceraldehyde 3-phosphate + NAD+ + phosphate ⇌ 3-Phospho-D-glyceroyl phosphate + H+ + NADH in the cytoplasm. Glyceraldehyde-3-Phosphate Dehydrogenase (EC 1.2.1.12, 1.2.1.59), encoded by HPNQ392_RS08000 or HPNQ392_RS05880.
- 3-Phospho-D-glyceroyl phosphate ⇌ 2,3-bisphosphonato-D-glycerate(5-) + H+ in the cytoplasm. Diphosphoglyceromutase (EC 5.4.2.4), encoded by HPNQ392_RS07470.
- 3-Phospho-D-glycerate + ATP ⇌ 3-Phospho-D-glyceroyl phosphate + ADP in the cytoplasm. Phosphoglycerate Kinase (EC 2.7.2.3), encoded by HPNQ392_RS07995 or WP_000880038.1.
- D-Fructose 1,6-bisphosphate + H2O → D-Fructose 6-phosphate + phosphate in the cytoplasm. Fructose-Bisphosphatase (EC 3.1.3.11), encoded by HPNQ392_RS01930.
- D-Glucose 6-phosphate ⇌ D-Fructose 6-phosphate in the cytoplasm. Glucose-6-Phosphate Isomerase (EC 5.3.1.9), encoded by WP_000957611.1 or HPNQ392_RS03530.
- D-Glucose 1-phosphate ⇌ D-Glucose 6-phosphate in the cytoplasm. Phosphoglucomutase (EC 5.4.2.2, 5.4.2.5, 5.4.2.8), encoded by HPNQ392_RS07470.
- ATP + beta D-glucose → ADP + beta-D-glucose 6-phosphate + H+ in the cytoplasm. ATPD-glucose 6-phosphotransferase (EC 2.7.1.1), encoded by WP_001126919.1 or HPNQ392_RS03220.
- GTP + Oxaloacetate → CO2 + GDP + Phosphoenolpyruvate in the cytoplasm. Phosphoenolpyruvate Carboxykinase (GTP) (EC 4.1.1.32), encoded by HPNQ392_RS05270.
- ATP + D-Tagatose 6-phosphate → ADP + H+ + D-Tagatose 1,6-biphosphate in the cytoplasm. Phosphofructokinase (EC 2.7.1.11), encoded by WP_000150040.1.
- D-Glycerate 2-phosphate ⇌ 3-Phospho-D-glycerate in the cytoplasm. Phosphoglycerate Mutase (EC 5.4.2.1, 5.4.2.11, 5.4.2.12), encoded by WP_000057727.1 or HPNQ392_RS04285.
- ATP + H2O + Pyruvate → AMP + 2 H+ + Phosphoenolpyruvate + phosphate in the cytoplasm. phosphoenolpyruvate synthase (EC 2.7.9.2), encoded by WP_001269109.1 or HPNQ392_RS06955.
- H+ + lipoamide + Pyruvate → S-Acetyldihydrolipoamide + CO2 in the cytoplasm. pyruvate dehydrogenase (lipoamide) (EC 1.2.4.1), no gene assigned.
- S-Acetyldihydrolipoamide + CoA ⇌ Acetyl-CoA + dihydrolipoamide in the cytoplasm. pyruvate dehydrogenase (dihydrolipoamide) reversible (EC 2.3.1.12), no gene assigned.
- dihydrolipoamide + NAD+ → H+ + lipoamide + NADH in the cytoplasm. pyruvate dehydrogenase (dihydrolipoamide dehydrogenase) (EC 1.8.1.4), no gene assigned.

Subsystem: Glycolysis/gluconeogenesis